One subsystem of Lactobacillus reuteri strain KLR2006 (Tjmoutinho/Lactobacillus), a genome-scale metabolic model of Limosilactobacillus reuteri: 14 reactions and 3 genes.
The model file names no subsystems; reactions are grouped by the subsystem or pathway that their identifiers have in BiGG, VMH, KEGG or MetaCyc, so a group may be only a fragment of its pathway.

- ATP + L-Glutamate + tRNA-Glu => PPi + AMP + H+ + L-Glutamyl-tRNA-Glu in the cytosol. L-Glutamate:tRNA(Glu) ligase (AMP-forming) (EC 6.1.1.17, 6.1.1.24), encoded by 1598_._306_._peg_._469.
- Protoporphyrin + Fe2+ <=> Heme + 2 H+ in the cytosol. protoheme ferro-lyase (protoporphyrin-forming) (EC 4.99.1.1), encoded by 1598_._306_._peg_._727 or 1598_._306_._peg_._729.
- 6 H2O + 2 Protoporphyrin => 3 O2 + 2 ProtoporphyrinogenIX in the cytosol. Protoporphyrinogen-IX:oxygen oxidoreductase (EC 1.3.3.4), no gene assigned.
- 2 H2O + 2 CO2 + ProtoporphyrinogenIX => O2 + 2 H+ + CoproporphyrinogenIII in the cytosol. Coproporphyrinogen:oxygen oxidoreductase(decarboxylating) (EC 1.3.3.3), no gene assigned.
- 4 CO2 + CoproporphyrinogenIII => 4 H+ + UroporphyrinogenIII in the cytosol. Uroporphyrinogen-III carboxy-lyase (EC 4.1.1.37), no gene assigned.
- 2 S-Adenosyl-L-methionine + UroporphyrinogenIII => 2 S-Adenosyl-homocysteine + H+ + Precorrin 2 in the cytosol. S-Adenosyl-L-methionine:uroporphyrin-III C-methyltransferase (EC 2.1.1.107), no gene assigned.
- NAD + Precorrin 2 => NADH + 2 H+ + Sirohydrochlorin in the cytosol. S-Adenosyl-L-methionine:uroporphyrin-III C-methyltransferase (EC 1.3.1.76), no gene assigned.
- Sirohydrochlorin + Fe2+ => 2 H+ + Siroheme in the cytosol. S-Adenosyl-L-methionine:uroporphyrin-III C-methyltransferase (EC 4.99.1.4), no gene assigned.
- ATP + H+ + Cobinamide => Triphosphate + Adenosyl cobinamide in the cytosol. ATP:cobinamide Cobeta-adenosyltransferase (EC 2.5.1.17), no gene assigned.
- ATP + Adenosyl cobinamide => ADP + H+ + Adenosyl cobinamide phosphate in the cytosol. Adenosyl cobinamide kinase (EC 2.7.1.156), no gene assigned.
- GTP + Adenosyl cobinamide phosphate => PPi + H+ + Adenosylcobinamide-GDP in the cytosol. Adenosyl cobinamide phosphate guanyltransferase (EC 2.7.7.62), no gene assigned.
- alpha-Ribazole + Adenosylcobinamide-GDP => H+ + GMP + Calomide in the cytosol. Adenosylcobalamin 5'-phosphate synthase (EC 2.7.8.26), no gene assigned.
- Nicotinate ribonucleotide + Dimethylbenzimidazole => H+ + Niacin + alpha-Ribazole 5'-phosphate in the cytosol. Nicotinate-nucleotide:dimethylbenzimidazole phospho-D-ribosyltransferase (EC 2.4.2.21), no gene assigned.
- H2O + alpha-Ribazole 5'-phosphate => Phosphate + alpha-Ribazole in the cytosol. alpha-ribazole 5-phosphate phosphatase (EC 3.1.3.73), no gene assigned.

Genes: 1598_._306_._peg_._469, 1598_._306_._peg_._727, 1598_._306_._peg_._729

Subsystem: Porphyrin and chlorophyll metabolism